arginine synthesis in Arabidopsis thaliana
Subsystem of Arnold2014_WT_cold_Loopless_Cyclic_Nmin (HAHerrmann/FluxSamplingCol0Fum2), a genome-scale metabolic model of Arabidopsis thaliana. It holds 7 reactions and 8 genes.

reaction | equation | compartment | EC | gene rule | PMID
AGluK: A-Glu kinase | ATP + Acetylglutamate => ADP + Acetylglutamate 5-phosphate | chloroplast | 2.7.2.8 | 6*(NAGK) | - Closed in the default model.
AGluPR_h: A-GluP reductase | NADPH + Acetylglutamate 5-phosphate + H+, proton => Orthophosphate + Acetylglutamate 5-semialdehyde + NADP+ | chloroplast | 1.2.1.38 | AT2G19940 | - Closed in the default model.
AOrnTA_h: A-Orn transaminase | Acetylglutamate 5-semialdehyde + Glutamate => alpha-Ketoglutarate, 2-Oxoglutarate + Acetylornithine | chloroplast | 2.6.1.11 | WIN1 | - Closed in the default model.
AOrnAGluAcT_h: A-Orn:A-Glu acetyltransferase | Acetylornithine + Glutamate => Ornithine + Acetylglutamate | chloroplast | 2.3.1.35 | AT2G37500 | - Closed in the default model.
OrnCMT_h: Orn carbamoyltransferase | Ornithine + H+, proton + Carbamoyl phosphate <=> Citrulline + Orthophosphate | chloroplast | 2.1.3.3 | OTC | -
ArgSCAS_h: Arg-SCA synthase | Citrulline + Aspartate + ATP => Diphosphate, Pyrophosphate + Adenosine 5-phosphate + 3 H+, proton + Argininosuccinate | chloroplast | 6.3.4.5 | AT4G24830 | -
ArgSCAL_h: Arg-SCA lyase | Argininosuccinate => Arginine + Fumarate | chloroplast | 4.3.2.1 | AT5G10920 | -

Genes: 6*, NAGK, AT2G19940, WIN1, AT2G37500, OTC, AT4G24830, AT5G10920